Carnobacterium_maltaromaticum_A35_bc79__testmultiplegenomes.RAST.fbamodel (TheMEMOLab/SalmonMicrobialGenomeAtlas_SMGA): Transport (part 2 of 2)
Organism: Carnobacterium maltaromaticum
121 reactions and 253 genes.
The model file names no subsystems; reactions are grouped by the subsystem or pathway that their identifiers have in BiGG, VMH, KEGG or MetaCyc, so a group may be only a fragment of its pathway.

47. Butyro-betaine ABC transport
   H2O [cytosol_0] + ATP [cytosol_0] + Butyro-betaine [extracellular_0] -> ADP [cytosol_0] + Phosphate [cytosol_0] + H+ [cytosol_0] + Butyro-betaine [cytosol_0]
   Genes: (Carnobacterium_maltaromaticum_A35_bc79__testmultiplegenomes.RAST.CDS.1689 or Carnobacterium_maltaromaticum_A35_bc79__testmultiplegenomes.RAST.CDS.1227 or Carnobacterium_maltaromaticum_A35_bc79__testmultiplegenomes.RAST.CDS.1228) and (Carnobacterium_maltaromaticum_A35_bc79__testmultiplegenomes.RAST.CDS.1226 or Carnobacterium_maltaromaticum_A35_bc79__testmultiplegenomes.RAST.CDS.1686) and (Carnobacterium_maltaromaticum_A35_bc79__testmultiplegenomes.RAST.CDS.1687 or Carnobacterium_maltaromaticum_A35_bc79__testmultiplegenomes.RAST.CDS.1226 or Carnobacterium_maltaromaticum_A35_bc79__testmultiplegenomes.RAST.CDS.1688)

48. Gly-Cys ABC transporters, EC 3.A.1.5.-
   H2O [cytosol_0] + ATP [cytosol_0] + Gly-Cys [extracellular_0] -> ADP [cytosol_0] + Phosphate [cytosol_0] + H+ [cytosol_0] + Gly-Cys [cytosol_0]
   Genes: (Carnobacterium_maltaromaticum_A35_bc79__testmultiplegenomes.RAST.CDS.2713 or Carnobacterium_maltaromaticum_A35_bc79__testmultiplegenomes.RAST.CDS.2715 or Carnobacterium_maltaromaticum_A35_bc79__testmultiplegenomes.RAST.CDS.2714) or Carnobacterium_maltaromaticum_A35_bc79__testmultiplegenomes.RAST.CDS.2712

49. putrescine transport via ABC system, EC 3.6.3.31
   H2O [cytosol_0] + ATP [cytosol_0] + Putrescine [extracellular_0] -> ADP [cytosol_0] + Phosphate [cytosol_0] + H+ [cytosol_0] + Putrescine [cytosol_0]
   Genes: (Carnobacterium_maltaromaticum_A35_bc79__testmultiplegenomes.RAST.CDS.4120 or Carnobacterium_maltaromaticum_A35_bc79__testmultiplegenomes.RAST.CDS.469) or (Carnobacterium_maltaromaticum_A35_bc79__testmultiplegenomes.RAST.CDS.4118 or Carnobacterium_maltaromaticum_A35_bc79__testmultiplegenomes.RAST.CDS.471 or Carnobacterium_maltaromaticum_A35_bc79__testmultiplegenomes.RAST.CDS.470) or (Carnobacterium_maltaromaticum_A35_bc79__testmultiplegenomes.RAST.CDS.4119 or Carnobacterium_maltaromaticum_A35_bc79__testmultiplegenomes.RAST.CDS.466) or (Carnobacterium_maltaromaticum_A35_bc79__testmultiplegenomes.RAST.CDS.4121 or Carnobacterium_maltaromaticum_A35_bc79__testmultiplegenomes.RAST.CDS.468 or Carnobacterium_maltaromaticum_A35_bc79__testmultiplegenomes.RAST.CDS.467)

50. Transport of putrescine extracellular
   H+ [extracellular_0] + Putrescine [extracellular_0] <-> Putrescine [cytosol_0] + H+ [cytosol_0]
   Genes: unknown gene

51. Xanthine ion-coupled transport, EC 2.A.40.-.-
   H+ [extracellular_0] + XAN [extracellular_0] <-> H+ [cytosol_0] + XAN [cytosol_0]
   Genes: Carnobacterium_maltaromaticum_A35_bc79__testmultiplegenomes.RAST.CDS.1036

52. allantoin transport in via proton symport
   H+ [extracellular_0] + Allantoin [extracellular_0] <-> H+ [cytosol_0] + Allantoin [cytosol_0]
   Genes: Carnobacterium_maltaromaticum_A35_bc79__testmultiplegenomes.RAST.CDS.229 or Carnobacterium_maltaromaticum_A35_bc79__testmultiplegenomes.RAST.CDS.230

53. riboflavin transport in via proton symport
   H+ [extracellular_0] + Riboflavin [extracellular_0] <-> H+ [cytosol_0] + Riboflavin [cytosol_0]
   Genes: Carnobacterium_maltaromaticum_A35_bc79__testmultiplegenomes.RAST.CDS.1826

54. K plus importing ATPase, EC 3.6.3.10, 3.6.3.12, 7.2.2.d
   H2O [cytosol_0] + ATP [cytosol_0] + K+ [extracellular_0] -> ADP [cytosol_0] + Phosphate [cytosol_0] + H+ [cytosol_0] + K+ [cytosol_0]
   Genes: Carnobacterium_maltaromaticum_A35_bc79__testmultiplegenomes.RAST.CDS.816 or Carnobacterium_maltaromaticum_A35_bc79__testmultiplegenomes.RAST.CDS.817 or (Carnobacterium_maltaromaticum_A35_bc79__testmultiplegenomes.RAST.CDS.813 or Carnobacterium_maltaromaticum_A35_bc79__testmultiplegenomes.RAST.CDS.814)

55. iron (II) transport via diffusion (extracellular to periplasm)
   Fe2+ [cytosol_0] <-> Fe2+ [extracellular_0]
   Genes: Carnobacterium_maltaromaticum_A35_bc79__testmultiplegenomes.RAST.CDS.2389

56. Maltose-ABC transport, EC 3.6.3.18, 3.6.3.19, 3.A.1.1.-
   H2O [cytosol_0] + ATP [cytosol_0] + Maltose [extracellular_0] -> ADP [cytosol_0] + Phosphate [cytosol_0] + H+ [cytosol_0] + Maltose [cytosol_0]
   Genes: (Carnobacterium_maltaromaticum_A35_bc79__testmultiplegenomes.RAST.CDS.2871 or Carnobacterium_maltaromaticum_A35_bc79__testmultiplegenomes.RAST.CDS.2872 or Carnobacterium_maltaromaticum_A35_bc79__testmultiplegenomes.RAST.CDS.2873) or (Carnobacterium_maltaromaticum_A35_bc79__testmultiplegenomes.RAST.CDS.2707 or Carnobacterium_maltaromaticum_A35_bc79__testmultiplegenomes.RAST.CDS.502 or Carnobacterium_maltaromaticum_A35_bc79__testmultiplegenomes.RAST.CDS.501) or Carnobacterium_maltaromaticum_A35_bc79__testmultiplegenomes.RAST.CDS.2870 or Carnobacterium_maltaromaticum_A35_bc79__testmultiplegenomes.RAST.CDS.2708 or Carnobacterium_maltaromaticum_A35_bc79__testmultiplegenomes.RAST.CDS.2869

57. Glycine betaine transport via ABC system, EC 3.A.1.12.-
   H2O [cytosol_0] + ATP [cytosol_0] + BET [extracellular_0] -> ADP [cytosol_0] + Phosphate [cytosol_0] + H+ [cytosol_0] + BET [cytosol_0]
   Genes: (Carnobacterium_maltaromaticum_A35_bc79__testmultiplegenomes.RAST.CDS.1689 or Carnobacterium_maltaromaticum_A35_bc79__testmultiplegenomes.RAST.CDS.1227 or Carnobacterium_maltaromaticum_A35_bc79__testmultiplegenomes.RAST.CDS.1228) or ((Carnobacterium_maltaromaticum_A35_bc79__testmultiplegenomes.RAST.CDS.1226 or Carnobacterium_maltaromaticum_A35_bc79__testmultiplegenomes.RAST.CDS.1687 or Carnobacterium_maltaromaticum_A35_bc79__testmultiplegenomes.RAST.CDS.1688) and (Carnobacterium_maltaromaticum_A35_bc79__testmultiplegenomes.RAST.CDS.1686 or Carnobacterium_maltaromaticum_A35_bc79__testmultiplegenomes.RAST.CDS.1226) and (Carnobacterium_maltaromaticum_A35_bc79__testmultiplegenomes.RAST.CDS.1227 or Carnobacterium_maltaromaticum_A35_bc79__testmultiplegenomes.RAST.CDS.1228 or Carnobacterium_maltaromaticum_A35_bc79__testmultiplegenomes.RAST.CDS.1689))

58. ATP phosphohydrolase ferric ion transporting, EC 3.6.3.30, 7.2.2.e
   H2O [cytosol_0] + ATP [cytosol_0] + fe3 [extracellular_0] -> ADP [cytosol_0] + Phosphate [cytosol_0] + H+ [cytosol_0] + fe3 [cytosol_0]
   Genes: unknown gene

59. manganese transport in via proton symport, EC 2.A.55.-.-
   Mn2+ [extracellular_0] + H+ [extracellular_0] -> Mn2+ [cytosol_0] + H+ [cytosol_0]
   Genes: Carnobacterium_maltaromaticum_A35_bc79__testmultiplegenomes.RAST.CDS.1968

60. cobalt (Co+2) transport via diffusion (extracellular to periplasm)
   Co2+ [cytosol_0] <-> Co2+ [extracellular_0]
   Genes: Carnobacterium_maltaromaticum_A35_bc79__testmultiplegenomes.RAST.CDS.3970 or Carnobacterium_maltaromaticum_A35_bc79__testmultiplegenomes.RAST.CDS.3969 or Carnobacterium_maltaromaticum_A35_bc79__testmultiplegenomes.RAST.CDS.2528 or Carnobacterium_maltaromaticum_A35_bc79__testmultiplegenomes.RAST.CDS.2527 or Carnobacterium_maltaromaticum_A35_bc79__testmultiplegenomes.RAST.CDS.131

61. arsenobetaine transport in via ABC system
   H2O [cytosol_0] + ATP [cytosol_0] + ARSENOBETAINE [extracellular_0] -> ADP [cytosol_0] + Phosphate [cytosol_0] + H+ [cytosol_0] + ARSENOBETAINE [cytosol_0]
   Genes: (Carnobacterium_maltaromaticum_A35_bc79__testmultiplegenomes.RAST.CDS.1689 or Carnobacterium_maltaromaticum_A35_bc79__testmultiplegenomes.RAST.CDS.1228 or Carnobacterium_maltaromaticum_A35_bc79__testmultiplegenomes.RAST.CDS.1227) and (Carnobacterium_maltaromaticum_A35_bc79__testmultiplegenomes.RAST.CDS.1686 or Carnobacterium_maltaromaticum_A35_bc79__testmultiplegenomes.RAST.CDS.1226) and (Carnobacterium_maltaromaticum_A35_bc79__testmultiplegenomes.RAST.CDS.1688 or Carnobacterium_maltaromaticum_A35_bc79__testmultiplegenomes.RAST.CDS.1226 or Carnobacterium_maltaromaticum_A35_bc79__testmultiplegenomes.RAST.CDS.1687)

62. L-methionine S-oxide transport via ABC system
   H2O [cytosol_0] + ATP [cytosol_0] + L-Methionine S-oxide [extracellular_0] -> ADP [cytosol_0] + Phosphate [cytosol_0] + H+ [cytosol_0] + L-Methionine S-oxide [cytosol_0]
   Genes: (Carnobacterium_maltaromaticum_A35_bc79__testmultiplegenomes.RAST.CDS.3335 or Carnobacterium_maltaromaticum_A35_bc79__testmultiplegenomes.RAST.CDS.1162 or Carnobacterium_maltaromaticum_A35_bc79__testmultiplegenomes.RAST.CDS.1163) and (Carnobacterium_maltaromaticum_A35_bc79__testmultiplegenomes.RAST.CDS.3336 or Carnobacterium_maltaromaticum_A35_bc79__testmultiplegenomes.RAST.CDS.212 or Carnobacterium_maltaromaticum_A35_bc79__testmultiplegenomes.RAST.CDS.1164 or Carnobacterium_maltaromaticum_A35_bc79__testmultiplegenomes.RAST.CDS.1165)

63. Mercury (Hg+2) ABC transporter (periplasm)
   H2O [cytosol_0] + ATP [cytosol_0] + Hg2+ [cytosol_0] -> ADP [cytosol_0] + Phosphate [cytosol_0] + H+ [cytosol_0] + Hg2+ [extracellular_0]
   Genes: Carnobacterium_maltaromaticum_A35_bc79__testmultiplegenomes.RAST.CDS.830 or Carnobacterium_maltaromaticum_A35_bc79__testmultiplegenomes.RAST.CDS.2841 or Carnobacterium_maltaromaticum_A35_bc79__testmultiplegenomes.RAST.CDS.1698 or Carnobacterium_maltaromaticum_A35_bc79__testmultiplegenomes.RAST.CDS.1697 or Carnobacterium_maltaromaticum_A35_bc79__testmultiplegenomes.RAST.CDS.1696 or Carnobacterium_maltaromaticum_A35_bc79__testmultiplegenomes.RAST.CDS.3723 or Carnobacterium_maltaromaticum_A35_bc79__testmultiplegenomes.RAST.CDS.847 or Carnobacterium_maltaromaticum_A35_bc79__testmultiplegenomes.RAST.CDS.2840 or Carnobacterium_maltaromaticum_A35_bc79__testmultiplegenomes.RAST.CDS.4175 or Carnobacterium_maltaromaticum_A35_bc79__testmultiplegenomes.RAST.CDS.848

64. ethanolamine transport in/out via proton symport, EC 2.A.3.5.-
   H+ [extracellular_0] + Aminoethanol [extracellular_0] <-> H+ [cytosol_0] + Aminoethanol [cytosol_0]
   Genes: Carnobacterium_maltaromaticum_A35_bc79__testmultiplegenomes.RAST.CDS.546

65. monosaccharide transporting ATPase, EC 3.6.3.17
   H2O [cytosol_0] + ATP [cytosol_0] + D-Ribose [extracellular_0] -> ADP [cytosol_0] + Phosphate [cytosol_0] + H+ [cytosol_0] + D-Ribose [cytosol_0]
   Genes: Carnobacterium_maltaromaticum_A35_bc79__testmultiplegenomes.RAST.CDS.3348 or Carnobacterium_maltaromaticum_A35_bc79__testmultiplegenomes.RAST.CDS.3347 or Carnobacterium_maltaromaticum_A35_bc79__testmultiplegenomes.RAST.CDS.3351 or (Carnobacterium_maltaromaticum_A35_bc79__testmultiplegenomes.RAST.CDS.3350 or Carnobacterium_maltaromaticum_A35_bc79__testmultiplegenomes.RAST.CDS.3349)

66. Hypoxanthine ion-coupled transport
   H+ [extracellular_0] + HYXN [extracellular_0] <-> H+ [cytosol_0] + HYXN [cytosol_0]
   Genes: (Carnobacterium_maltaromaticum_A35_bc79__testmultiplegenomes.RAST.CDS.1316 or Carnobacterium_maltaromaticum_A35_bc79__testmultiplegenomes.RAST.CDS.1317) or (Carnobacterium_maltaromaticum_A35_bc79__testmultiplegenomes.RAST.CDS.3255 or Carnobacterium_maltaromaticum_A35_bc79__testmultiplegenomes.RAST.CDS.3256)

67. Crotono-betaine ABC transport
   H2O [cytosol_0] + ATP [cytosol_0] + crotonobetaine [extracellular_0] -> ADP [cytosol_0] + Phosphate [cytosol_0] + H+ [cytosol_0] + crotonobetaine [cytosol_0]
   Genes: (Carnobacterium_maltaromaticum_A35_bc79__testmultiplegenomes.RAST.CDS.1227 or Carnobacterium_maltaromaticum_A35_bc79__testmultiplegenomes.RAST.CDS.1228 or Carnobacterium_maltaromaticum_A35_bc79__testmultiplegenomes.RAST.CDS.1689) and (Carnobacterium_maltaromaticum_A35_bc79__testmultiplegenomes.RAST.CDS.1226 or Carnobacterium_maltaromaticum_A35_bc79__testmultiplegenomes.RAST.CDS.1686) and (Carnobacterium_maltaromaticum_A35_bc79__testmultiplegenomes.RAST.CDS.1688 or Carnobacterium_maltaromaticum_A35_bc79__testmultiplegenomes.RAST.CDS.1687 or Carnobacterium_maltaromaticum_A35_bc79__testmultiplegenomes.RAST.CDS.1226)

68. nonpolar amino acid transporting ATPase, EC 3.6.3.22
   H2O [cytosol_0] + ATP [cytosol_0] + L-Isoleucine [extracellular_0] -> ADP [cytosol_0] + Phosphate [cytosol_0] + H+ [cytosol_0] + L-Isoleucine [cytosol_0]
   Genes: Carnobacterium_maltaromaticum_A35_bc79__testmultiplegenomes.RAST.CDS.1012 or (Carnobacterium_maltaromaticum_A35_bc79__testmultiplegenomes.RAST.CDS.1013 or Carnobacterium_maltaromaticum_A35_bc79__testmultiplegenomes.RAST.CDS.1014) or (Carnobacterium_maltaromaticum_A35_bc79__testmultiplegenomes.RAST.CDS.1009 or Carnobacterium_maltaromaticum_A35_bc79__testmultiplegenomes.RAST.CDS.1010) or Carnobacterium_maltaromaticum_A35_bc79__testmultiplegenomes.RAST.CDS.1011 or Carnobacterium_maltaromaticum_A35_bc79__testmultiplegenomes.RAST.CDS.1015

69. Branched chain amino acid:H+ symporter (Isoleucine)
   L-Isoleucine [extracellular_0] + H+ [extracellular_0] <-> L-Isoleucine [cytosol_0] + H+ [cytosol_0]
   Genes: unknown gene

70. Biotin ABC transporter
   H2O [cytosol_0] + ATP [cytosol_0] + BIOT [extracellular_0] -> ADP [cytosol_0] + Phosphate [cytosol_0] + H+ [cytosol_0] + BIOT [cytosol_0]
   Genes: Carnobacterium_maltaromaticum_A35_bc79__testmultiplegenomes.RAST.CDS.3828

71. Biotin uptake
   BIOT [extracellular_0] + H+ [extracellular_0] <-> H+ [cytosol_0] + BIOT [cytosol_0]
   Genes: unknown gene

72. ABC type manganese permease complex, EC 3.6.3.35, 3.A.1.15.-, 7.2.2.c
   H2O [cytosol_0] + ATP [cytosol_0] + Mn2+ [extracellular_0] -> ADP [cytosol_0] + Phosphate [cytosol_0] + Mn2+ [cytosol_0] + H+ [cytosol_0]
   Genes: Carnobacterium_maltaromaticum_A35_bc79__testmultiplegenomes.RAST.CDS.3772 and Carnobacterium_maltaromaticum_A35_bc79__testmultiplegenomes.RAST.CDS.3775 and (Carnobacterium_maltaromaticum_A35_bc79__testmultiplegenomes.RAST.CDS.3773 or Carnobacterium_maltaromaticum_A35_bc79__testmultiplegenomes.RAST.CDS.3774)

73. Uracil permease, EC 2.A.40.-.-
   H+ [extracellular_0] + Uracil [extracellular_0] <-> H+ [cytosol_0] + Uracil [cytosol_0]
   Genes: Carnobacterium_maltaromaticum_A35_bc79__testmultiplegenomes.RAST.CDS.2034 or Carnobacterium_maltaromaticum_A35_bc79__testmultiplegenomes.RAST.CDS.2034

74. ATP phosphohydrolase polar amino acid importing, EC 3.6.3.21, 7.4.2.1
   H2O [cytosol_0] + ATP [cytosol_0] + L-Glutamine [extracellular_0] -> ADP [cytosol_0] + Phosphate [cytosol_0] + L-Glutamine [cytosol_0] + H+ [cytosol_0]
   Genes: (Carnobacterium_maltaromaticum_A35_bc79__testmultiplegenomes.RAST.CDS.1234 or Carnobacterium_maltaromaticum_A35_bc79__testmultiplegenomes.RAST.CDS.1233 or Carnobacterium_maltaromaticum_A35_bc79__testmultiplegenomes.RAST.CDS.681) or Carnobacterium_maltaromaticum_A35_bc79__testmultiplegenomes.RAST.CDS.681

75. L-glutamine reversible transport via proton symport
   L-Glutamine [extracellular_0] + H+ [extracellular_0] <-> L-Glutamine [cytosol_0] + H+ [cytosol_0]
   Genes: unknown gene

76. nonpolar amino acid transporting ATPase, EC 3.6.3.22
   H2O [cytosol_0] + ATP [cytosol_0] + L-Valine [extracellular_0] -> ADP [cytosol_0] + Phosphate [cytosol_0] + H+ [cytosol_0] + L-Valine [cytosol_0]
   Genes: Carnobacterium_maltaromaticum_A35_bc79__testmultiplegenomes.RAST.CDS.1012 or (Carnobacterium_maltaromaticum_A35_bc79__testmultiplegenomes.RAST.CDS.1013 or Carnobacterium_maltaromaticum_A35_bc79__testmultiplegenomes.RAST.CDS.1014) or (Carnobacterium_maltaromaticum_A35_bc79__testmultiplegenomes.RAST.CDS.1010 or Carnobacterium_maltaromaticum_A35_bc79__testmultiplegenomes.RAST.CDS.1009) or Carnobacterium_maltaromaticum_A35_bc79__testmultiplegenomes.RAST.CDS.1011 or Carnobacterium_maltaromaticum_A35_bc79__testmultiplegenomes.RAST.CDS.1015

77. L-valine transport in via proton symport
   H+ [extracellular_0] + L-Valine [extracellular_0] <-> L-Valine [cytosol_0] + H+ [cytosol_0]
   Genes: unknown gene

78. Methanol diffusion
   Methanol [extracellular_0] <-> Methanol [cytosol_0]
   Genes: unknown gene

79. Potassium uptake, EC 1.A.1.-.-
   K+ [cytosol_0] -> K+ [extracellular_0]
   Genes: Carnobacterium_maltaromaticum_A35_bc79__testmultiplegenomes.RAST.CDS.2584

80. Maltose permease MAL31, EC 2.A.56.-.-
   H+ [extracellular_0] + L-Malate [extracellular_0] <-> H+ [cytosol_0] + L-Malate [cytosol_0]
   Genes: Carnobacterium_maltaromaticum_A35_bc79__testmultiplegenomes.RAST.CDS.35 or Carnobacterium_maltaromaticum_A35_bc79__testmultiplegenomes.RAST.CDS.34 or Carnobacterium_maltaromaticum_A35_bc79__testmultiplegenomes.RAST.CDS.33

81. ATP phosphohydrolase (disaccharide-importing), EC 3.6.3.18
   H2O [cytosol_0] + ATP [cytosol_0] + Sucrose [extracellular_0] -> ADP [cytosol_0] + Phosphate [cytosol_0] + H+ [cytosol_0] + Sucrose [cytosol_0]
   Genes: Carnobacterium_maltaromaticum_A35_bc79__testmultiplegenomes.RAST.CDS.4221 or Carnobacterium_maltaromaticum_A35_bc79__testmultiplegenomes.RAST.CDS.4222 or Carnobacterium_maltaromaticum_A35_bc79__testmultiplegenomes.RAST.CDS.4220

82. glycine transport in/out via proton symport, EC 2.A.3.1.-
   Glycine [extracellular_0] + H+ [extracellular_0] <-> H+ [cytosol_0] + Glycine [cytosol_0]
   Genes: unknown gene

83. TYRt6, EC 2.A.3.1.-
   H+ [extracellular_0] + L-Tyrosine [extracellular_0] <-> L-Tyrosine [cytosol_0] + H+ [cytosol_0]
   Genes: unknown gene

84. L-tryptophan transport in via proton symport, EC 2.A.3.1.-
   H+ [extracellular_0] + L-Tryptophan [extracellular_0] <-> L-Tryptophan [cytosol_0] + H+ [cytosol_0]
   Genes: unknown gene

85. Nicotinate transport Plasma membrane
   Niacin [extracellular_0] <-> Niacin [cytosol_0]
   Genes: unknown gene

86. L lysine transport out via proton antiport reversible
   L-Lysine [cytosol_0] + H+ [extracellular_0] <-> L-Lysine [extracellular_0] + H+ [cytosol_0]
   Genes: unknown gene

87. HISt2
   L-Histidine [extracellular_0] + H+ [extracellular_0] <-> H+ [cytosol_0] + L-Histidine [cytosol_0]
   Genes: unknown gene

88. Heme transport via ABC system
   Heme [extracellular_0] + H2O [cytosol_0] + ATP [cytosol_0] <-> H+ [cytosol_0] + ADP [cytosol_0] + Phosphate [cytosol_0] + Heme [cytosol_0]
   Genes: unknown gene

89. L-alanine transport in via proton symport
   L-Alanine [extracellular_0] + H+ [extracellular_0] <-> H+ [cytosol_0] + L-Alanine [cytosol_0]
   Genes: unknown gene

90. Pantothenate reversible transport via proton symport
   H+ [extracellular_0] + PAN [extracellular_0] <-> PAN [cytosol_0] + H+ [cytosol_0]
   Genes: unknown gene

91. SERt2, EC 2.A.42.-.-
   H+ [extracellular_0] + L-Serine [extracellular_0] <-> H+ [cytosol_0] + L-Serine [cytosol_0]
   Genes: unknown gene

92. THRt2
   L-Threonine [extracellular_0] + H+ [extracellular_0] <-> L-Threonine [cytosol_0] + H+ [cytosol_0]
   Genes: unknown gene

93. L-proline transport in via proton symport
   L-Proline [extracellular_0] + H+ [extracellular_0] <-> H+ [cytosol_0] + L-Proline [cytosol_0]
   Genes: unknown gene

94. L-asparagine transport in via proton symport
   L-Asparagine [extracellular_0] + H+ [extracellular_0] <-> H+ [cytosol_0] + L-Asparagine [cytosol_0]
   Genes: unknown gene

95. Pyridoxal transport
   Pyridoxal [extracellular_0] <-> Pyridoxal [cytosol_0]
   Genes: unknown gene

96. folate transport via proton simport
   Folate [extracellular_0] + H+ [extracellular_0] <-> H+ [cytosol_0] + Folate [cytosol_0]
   Genes: unknown gene

97. PHEt6, EC 2.A.3.1.-
   H+ [extracellular_0] + L-Phenylalanine [extracellular_0] <-> L-Phenylalanine [cytosol_0] + H+ [cytosol_0]
   Genes: unknown gene

98. Thiamine transporter
   Thiamin [extracellular_0] + H+ [extracellular_0] <-> Thiamin [cytosol_0] + H+ [cytosol_0]
   Genes: unknown gene

99. Cob(1)alamin transport via ABC system (periplasm), EC 3.6.3.33
   ATP [cytosol_0] + H2O [cytosol_0] + Cbl [extracellular_0] <-> Phosphate [cytosol_0] + Cbl [cytosol_0] + ADP [cytosol_0] + H+ [cytosol_0]
   Genes: unknown gene

100. Aspartate-H+ symport
   L-Aspartate [extracellular_0] + H+ [extracellular_0] <-> H+ [cytosol_0] + L-Aspartate [cytosol_0]
   Genes: unknown gene

101. L-cysteine reversible transport via proton symport
   H+ [extracellular_0] + L-Cysteine [extracellular_0] <-> L-Cysteine [cytosol_0] + H+ [cytosol_0]
   Genes: unknown gene

102. S adenosylmethionine permease SAM3
   H+ [extracellular_0] + S-Adenosyl-L-methionine [extracellular_0] <-> S-Adenosyl-L-methionine [cytosol_0] + H+ [cytosol_0]
   Genes: unknown gene

103. Tetradecanoate transport via proton symport
   H+ [extracellular_0] + Myristic acid [extracellular_0] -> H+ [cytosol_0] + Myristic acid [cytosol_0]
   Genes: unknown gene

104. 1,2 diacylglycerol transport via flipping (periplasm to cytoplasm, n-C18:0)
   1,2-Diacyl-sn-glycerol dioctadecanoyl [extracellular_0] -> 1,2-Diacyl-sn-glycerol dioctadecanoyl [cytosol_0]
   Genes: unknown gene

105. S-Adenosyl-L-homocysteine transporter
   S-Ribosylhomocysteine [cytosol_0] -> S-Ribosylhomocysteine [extracellular_0]
   Genes: unknown gene

106. GABA specific permease
   5-Aminolevulinate [extracellular_0] + H+ [extracellular_0] -> 5-Aminolevulinate [cytosol_0] + H+ [cytosol_0]
   Genes: unknown gene

107. Chlorideproton antiport
   H+ [cytosol_0] + 2 Cl- [extracellular_0] -> H+ [extracellular_0] + 2 Cl- [cytosol_0]
   Genes: unknown gene

108. NADH dehydrogenase (demethylmenaquinone-8 & 2.8 protons), EC 1.6.5.3
   NAD [cytosol_0] + 2.8 H+ [extracellular_0] + 2-Demethylmenaquinol 8 [cytosol_0] -> NADH [cytosol_0] + 2-Demethylmenaquinone 8 [cytosol_0] + 3.8 H+ [cytosol_0]
   Genes: unknown gene

109. calcium transport in/out via proton antiporter, EC 2.A.19.-.-
   H+ [cytosol_0] + Ca2+ [extracellular_0] -> Ca2+ [cytosol_0] + H+ [extracellular_0]
   Genes: unknown gene

110. Transport of arabinose low affinity extracellular
   D-Arabinose [extracellular_0] -> D-Arabinose [cytosol_0]
   Genes: unknown gene

111. Copper transporting ATPase, EC 3.6.3.-, 3.6.3.4, 3.A.3.-.-
   H2O [cytosol_0] + ATP [cytosol_0] + Cu2+ [cytosol_0] -> ADP [cytosol_0] + Phosphate [cytosol_0] + Cu2+ [extracellular_0] + H+ [cytosol_0]
   Genes: Carnobacterium_maltaromaticum_A35_bc79__testmultiplegenomes.RAST.CDS.1696 or Carnobacterium_maltaromaticum_A35_bc79__testmultiplegenomes.RAST.CDS.847 or Carnobacterium_maltaromaticum_A35_bc79__testmultiplegenomes.RAST.CDS.3723 or Carnobacterium_maltaromaticum_A35_bc79__testmultiplegenomes.RAST.CDS.2840 or Carnobacterium_maltaromaticum_A35_bc79__testmultiplegenomes.RAST.CDS.4175 or Carnobacterium_maltaromaticum_A35_bc79__testmultiplegenomes.RAST.CDS.848 or Carnobacterium_maltaromaticum_A35_bc79__testmultiplegenomes.RAST.CDS.830 or Carnobacterium_maltaromaticum_A35_bc79__testmultiplegenomes.RAST.CDS.2841 or Carnobacterium_maltaromaticum_A35_bc79__testmultiplegenomes.RAST.CDS.1697 or Carnobacterium_maltaromaticum_A35_bc79__testmultiplegenomes.RAST.CDS.1698

112. Copper transport via ABC system
   H2O [cytosol_0] + ATP [cytosol_0] + Cu2+ [extracellular_0] -> ADP [cytosol_0] + Phosphate [cytosol_0] + Cu2+ [cytosol_0] + H+ [cytosol_0]
   Genes: Carnobacterium_maltaromaticum_A35_bc79__testmultiplegenomes.RAST.CDS.847 or Carnobacterium_maltaromaticum_A35_bc79__testmultiplegenomes.RAST.CDS.3723 or Carnobacterium_maltaromaticum_A35_bc79__testmultiplegenomes.RAST.CDS.1696 or Carnobacterium_maltaromaticum_A35_bc79__testmultiplegenomes.RAST.CDS.4175 or Carnobacterium_maltaromaticum_A35_bc79__testmultiplegenomes.RAST.CDS.848 or Carnobacterium_maltaromaticum_A35_bc79__testmultiplegenomes.RAST.CDS.2840 or Carnobacterium_maltaromaticum_A35_bc79__testmultiplegenomes.RAST.CDS.830 or Carnobacterium_maltaromaticum_A35_bc79__testmultiplegenomes.RAST.CDS.1698 or Carnobacterium_maltaromaticum_A35_bc79__testmultiplegenomes.RAST.CDS.1697 or Carnobacterium_maltaromaticum_A35_bc79__testmultiplegenomes.RAST.CDS.2841

113. formate transport in via proton symport
   Formate [extracellular_0] + H+ [extracellular_0] <-> Formate [cytosol_0] + H+ [cytosol_0]
   Genes: Carnobacterium_maltaromaticum_A35_bc79__testmultiplegenomes.RAST.CDS.3405

114. TRANS-RXN-213.ce
   Formate [cytosol_0] + Oxalate [extracellular_0] <-> Formate [extracellular_0] + Oxalate [cytosol_0]
   Genes: Carnobacterium_maltaromaticum_A35_bc79__testmultiplegenomes.RAST.CDS.1050

115. Na plus glutamate symport
   L-Glutamate [extracellular_0] + Na+ [extracellular_0] <-> L-Glutamate [cytosol_0] + Na+ [cytosol_0]
   Genes: Carnobacterium_maltaromaticum_A35_bc79__testmultiplegenomes.RAST.CDS.1281 or Carnobacterium_maltaromaticum_A35_bc79__testmultiplegenomes.RAST.CDS.1044 or Carnobacterium_maltaromaticum_A35_bc79__testmultiplegenomes.RAST.CDS.1045

116. 4-aminobutyrate/glutamate antiport (periplasm)
   L-Glutamate [extracellular_0] + GABA [cytosol_0] <-> L-Glutamate [cytosol_0] + GABA [extracellular_0]
   Genes: Carnobacterium_maltaromaticum_A35_bc79__testmultiplegenomes.RAST.CDS.4259 or Carnobacterium_maltaromaticum_A35_bc79__testmultiplegenomes.RAST.CDS.419 or Carnobacterium_maltaromaticum_A35_bc79__testmultiplegenomes.RAST.CDS.420 or Carnobacterium_maltaromaticum_A35_bc79__testmultiplegenomes.RAST.CDS.417 or Carnobacterium_maltaromaticum_A35_bc79__testmultiplegenomes.RAST.CDS.418

117. GLUt2
   L-Glutamate [cytosol_0] + H+ [cytosol_0] -> H+ [extracellular_0] + L-Glutamate [extracellular_0]
   Genes: unknown gene

118. spermidine transport via ABC system, EC 3.6.3.31
   H2O [cytosol_0] + ATP [cytosol_0] + Spermidine [extracellular_0] -> ADP [cytosol_0] + Phosphate [cytosol_0] + H+ [cytosol_0] + Spermidine [cytosol_0]
   Genes: (Carnobacterium_maltaromaticum_A35_bc79__testmultiplegenomes.RAST.CDS.469 or Carnobacterium_maltaromaticum_A35_bc79__testmultiplegenomes.RAST.CDS.4120) or (Carnobacterium_maltaromaticum_A35_bc79__testmultiplegenomes.RAST.CDS.4118 or Carnobacterium_maltaromaticum_A35_bc79__testmultiplegenomes.RAST.CDS.471 or Carnobacterium_maltaromaticum_A35_bc79__testmultiplegenomes.RAST.CDS.470) or (Carnobacterium_maltaromaticum_A35_bc79__testmultiplegenomes.RAST.CDS.466 or Carnobacterium_maltaromaticum_A35_bc79__testmultiplegenomes.RAST.CDS.4119) or (Carnobacterium_maltaromaticum_A35_bc79__testmultiplegenomes.RAST.CDS.4121 or Carnobacterium_maltaromaticum_A35_bc79__testmultiplegenomes.RAST.CDS.468 or Carnobacterium_maltaromaticum_A35_bc79__testmultiplegenomes.RAST.CDS.467)

119. spermidine transport in via proton antiport
   H+ [extracellular_0] + Spermidine [cytosol_0] <-> H+ [cytosol_0] + Spermidine [extracellular_0]
   Genes: unknown gene

120. Mg2 plus importing ATPase, EC 3.6.3.2, 7.2.2.m
   H2O [cytosol_0] + ATP [cytosol_0] + Mg [extracellular_0] -> ADP [cytosol_0] + Phosphate [cytosol_0] + H+ [cytosol_0] + Mg [cytosol_0]
   Genes: unknown gene

121. magnesium transport in/out via permease (no H+), EC 1.A.35.-.-
   Mg [cytosol_0] <-> Mg [extracellular_0]
   Genes: Carnobacterium_maltaromaticum_A35_bc79__testmultiplegenomes.RAST.CDS.2527 or Carnobacterium_maltaromaticum_A35_bc79__testmultiplegenomes.RAST.CDS.2528 or Carnobacterium_maltaromaticum_A35_bc79__testmultiplegenomes.RAST.CDS.131 or Carnobacterium_maltaromaticum_A35_bc79__testmultiplegenomes.RAST.CDS.3969 or Carnobacterium_maltaromaticum_A35_bc79__testmultiplegenomes.RAST.CDS.3970